Others in Escherichia coli KTE61
Subsystem of AGORA2 Escherichia coli KTE61, a genome-scale metabolic model of Escherichia coli KTE61, version 2.01. It holds 6 reactions and 8 genes.

1. Carnityl-CoA dehydratse (CRNCDH), EC 4.2.1.149
   L-Carnitinyl-CoA <=> crotonobetainyl-CoA + Water  (cytosol)
   Genes: WP_001295419.1 or A1SU_RS22065

2. 2,3-dihydroxybenzoate adenylate synthase (DHBS), EC 2.7.7.58
   2,3-Dihydroxybenzoate + ATP + proton => (2,3-Dihydroxybenzoyl)adenylate + Diphosphate  (cytosol)
   Genes: A1SU_RS19420

3. Protein arginine iminohydrolase (PARGIH)
   L-Arginyl-Protein + Water + proton <=> Ammonium + Protein L-citrulline  (cytosol)
   Genes: A1SU_RS19720

4. NADPH protein-disulfide oxidoreductase (PRODTHLOX)
   Nicotinamide adenine dinucleotide phosphate + Protein dithiol <=> proton + Nicotinamide adenine dinucleotide phosphate - reduced + Protein disulfide  (cytosol)
   Genes: A1SU_RS00760

5. triphosphoribosyl-dephospho-CoA synthase (TPRDPCOAS)
   ATP + Dephospho-CoA + proton <=> Adenine + 2-(5-triphosphoribosyl)-3-dephospho-CoA  (cytosol)
   Genes: WP_001295473.1 or A1SU_RS09625

6. Peptide-methionine thioredoxin-disulfide S-oxidoreductase (TRDOXOX)
   Water + Peptide-L-methionine + Oxidized thioredoxin <=> Peptide-L-methionine (R)-S-oxide + Reduced thioredoxin  (cytosol)
   Genes: A1SU_RS13295

Genes: WP_001295419.1, A1SU_RS22065, A1SU_RS19420, A1SU_RS19720, A1SU_RS00760, WP_001295473.1, A1SU_RS09625, A1SU_RS13295